One subsystem of 1121088.10 (emmamglass/ProbioticsAndWomensHealth), a genome-scale metabolic model of Heyndrickxia coagulans DSM 1 = ATCC 7050: 32 reactions and 55 genes.
The model file names no subsystems; reactions are grouped by the subsystem or pathway that their identifiers have in BiGG, VMH, KEGG or MetaCyc, so a group may be only a fragment of its pathway.
Identifiers like bcoa:BF29_1701 are KEGG genes, often of other species, which seem to stand in for this genome's matching genes.

- Protein N-pros-phosphohistidine + ALPHA-D-GLUCOSE <=> Protein histidine + 6-O-phosphonato-alpha-D-glucopyranose in the cytosol. Protein-N(pai)-phosphohistidine:sugar N(pai)-phosphotransferase (EC 2.7.1.69), encoded by bcoa:BF29_1701 or bcoa:BF29_1225 or bcoa:BF29_2672 or bck:BCO26_2474.
- Salicin + Protein N-pros-phosphohistidine <=> Salicin-6P + Protein histidine in the cytosol. Protein-N(pai)-phosphohistidine:sugar N(pai)-phosphotransferase (EC 2.7.1.69), encoded by bcoa:BF29_1701 or bcoa:BF29_1225 or bcoa:BF29_2672 or bck:BCO26_2474.
- Salicin-6P + H2O <=> Saligenin + beta-D-Glucose 6-phosphate in the cytosol. Salicin 6-phosphate glucohydrolase (EC 3.2.1.86), encoded by bcoa:BF29_3005.
- ATP + beta-D-Glucose <=> ADP + H+ + beta-D-Glucose 6-phosphate in the cytosol. Glucokinase (EC 2.7.1.1, 2.7.1.2), encoded by ptx:ABW99_20025 or bcoa:BF29_753 or dug:HH213_05175 or lch:Lcho_3330 or masw:AM586_23275.
- D-glucose-6-phosphate <=> beta-D-Glucose 6-phosphate in the cytosol. Glucose-6-Phosphate Isomerase (EC 5.1.3.15, 5.3.1.9), encoded by eio:H9L01_02140 or bck:BCO26_2146 or vei:Veis_4222 or bbe:BBR47_08920.
- beta-D-Glucose 6-phosphate <=> D-fructose-6-phosphate in the cytosol. Glucose-6-Phosphate Isomerase (EC 5.3.1.9), encoded by eio:H9L01_02140 or bck:BCO26_2146 or vei:Veis_4222 or bbe:BBR47_08920.
- Arbutin-6P + H2O <=> Quinol + beta-D-Glucose 6-phosphate in the cytosol. Arbutin 6-phosphate glucohydrolase (EC 3.2.1.86), encoded by bcoa:BF29_3005.
- Ursin + Protein N-pros-phosphohistidine <=> Arbutin-6P + Protein histidine in the cytosol. Protein-N(pai)-phosphohistidine:sugar N(pai)-phosphotransferase (EC 2.7.1.69), encoded by bcoa:BF29_1701 or bcoa:BF29_1225 or bcoa:BF29_2672 or bck:BCO26_2474.
- ATP + ALPHA-D-GLUCOSE <=> ADP + H+ + 6-O-phosphonato-alpha-D-glucopyranose in the cytosol. ATP:alpha-D-glucose 6-phosphotransferase (EC 2.7.1.1, 2.7.1.2), encoded by ptx:ABW99_20025 or bcoa:BF29_753 or dug:HH213_05175 or lch:Lcho_3330 or masw:AM586_23275.
- 6-O-phosphonato-alpha-D-glucopyranose <=> 6-O-phosphonato-beta-D-fructofuranose in the cytosol. RXN-6182 (EC 5.3.1.9), encoded by eio:H9L01_02140 or bck:BCO26_2146 or vei:Veis_4222 or bbe:BBR47_08920.
- 6-O-phosphonato-beta-D-fructofuranose + ATP <=> 1,6-di-O-phosphonato-beta-D-fructofuranose + ADP + H+ in the cytosol. 6-phosphofructokinase (EC 2.7.1.11), encoded by bcoa:BF29_1045.
- 1,6-di-O-phosphonato-beta-D-fructofuranose <=> Glycerone-phosphate + Glyceraldehyde3-phosphate in the cytosol. 1,6-Diphosphofructose aldolase (EC 4.1.2.13), encoded by bcoa:BF29_2078 or bcoa:BF29_1685.
- Glyceraldehyde3-phosphate <=> Glycerone-phosphate in the cytosol. Triosephosphate Isomerase (EC 5.3.1.1), encoded by bck:BCO26_2238.
- NAD + Phosphate + Glyceraldehyde3-phosphate <=> 1,3-Bisphospho-D-glycerate + NADH + H+ in the cytosol. 3-phosphoglyceraldehyde dehydrogenase (EC 1.2.1.12, 1.2.1.59), encoded by bcoa:BF29_1033 or bcoa:BF29_1366.
- ATP + 3-Phosphoglycerate <=> ADP + 1,3-Bisphospho-D-glycerate in the cytosol. 3-PGK (EC 2.7.2.3), encoded by bcoa:BF29_1365 or dsd:GD606_04755.
- H2O + 1,6-di-O-phosphonato-beta-D-fructofuranose <=> Phosphate + 6-O-phosphonato-beta-D-fructofuranose in the cytosol. D-fructose 1,6-diphosphatase (EC 3.1.3.11), encoded by bck:BCO26_2817.
- Ethanol + NAD <=> NADH + H+ + Acetaldehyde in the cytosol. ALCOHOL-DEHYDROG-RXN (EC 1.1.1.1, 1.1.1.71), encoded by efa:EF0111 or bcoa:BF29_3073 or oih:OB2801 or bcoa:BF29_1788 or bcoa:BF29_2872.
- Acetaldehyde + H2O + NAD <=> NADH + Acetate + 2 H+ in the cytosol. Aldehyde Dehydrogenase, Putative (Aldh) (EC 1.2.1.3, 1.2.1.5), encoded by bcoa:BF29_303.
- ATP + CoA + Acetate => PPi + AMP + Acetyl-CoA + H+ in the cytosol. Acetyl-Coa Synthetase (EC 6.2.1.1), encoded by bcoa:BF29_1097 or bcoa:BF29_1067.
- Acetyl-CoA + Dihydrolipoamide <=> CoA + S-Acetyldihydrolipoamide in the cytosol. DIHYDLIPACETRANS-RXN (EC 2.3.1.12), encoded by bcoa:BF29_8 or bcoa:BF29_426.
- Lipoamide + 2-Hydroxyethyl-ThPP <=> TPP + S-Acetyldihydrolipoamide in the cytosol. 2-(alpha-Hydroxyethyl)thiamine diphosphate:lipoamide (EC 1.2.4.1), encoded by ppd:Ppro_1027 or bcoa:BF29_6 or bcoa:BF29_7.
- Pyruvate + TPP + H+ => CO2 + 2-Hydroxyethyl-ThPP in the cytosol. pyruvate dehydrogenase E1 component alpha subunit (EC 1.2.4.1, 2.2.1.6, 4.1.1.1), encoded by bcoa:BF29_1454 or bck:BCO26_2366 or ppd:Ppro_1027 or bcoa:BF29_1510 or bcoa:BF29_6 or bcoa:BF29_7.
- D-Glucose <=> beta-D-Glucose in the cytosol. Aldose 1-epimerase (EC 5.1.3.3), encoded by synp:Syn7502_02178 or bcoa:BF29_3140.
- Dihydrolipoamide-E + NAD <=> Enzyme N6-(lipoyl)lysine + NADH + H+ in the cytosol. Enzyme N6-(Dihydrolipoyl)Lysine:Nad+ Oxidoreductase; Dihydrolipoyl Dehydrogenase (EC 1.8.1.4), encoded by bcoa:BF29_694 or bcoa:BF29_9 or bcoa:BF29_427.
- NAD + L-Lactate <=> NADH + Pyruvate + H+ in the cytosol. (S)-Lactate:NAD+ oxidoreductase (EC 1.1.1.27), encoded by bck:BCO26_0531 or bcoa:BF29_446.
- ADP + Phosphoenolpyruvate + H+ <=> ATP + Pyruvate in the cytosol. ATP:pyruvate 2-O-phosphotransferase (EC 2.7.1.40), encoded by bcoa:BF29_1044.
- 3-Phosphoglycerate <=> 2-Phospho-D-glycerate in the cytosol. 2-Phospho-D-glycerate 2,3-phosphomutase (EC 5.4.2.1, 5.4.2.11, 5.4.2.12), encoded by bcoa:BF29_1363 or bcoa:BF29_2161 or bcoa:BF29_2218.
- 2-Phospho-D-glycerate <=> H2O + Phosphoenolpyruvate in the cytosol. 14-3-2-protein (EC 4.2.1.11), encoded by bcoa:BF29_1361.
- ATP + Oxaloacetate <=> ADP + CO2 + Phosphoenolpyruvate in the cytosol. ATP:oxaloacetate carboxy-lyase (transphosphorylating) (EC 4.1.1.49), encoded by bcoa:BF29_1141.
- Oxaloacetate + GTP <=> CO2 + GDP + Phosphoenolpyruvate in the cytosol. Gtp:Oxaloacetate Carboxy-Lyase (Adding Gtp;Phosphoenolpyruvate-Forming) (EC 4.1.1.32), encoded by tbm:BK010_04020.
- Glucose-1-phosphate <=> D-glucose-6-phosphate in the cytosol. Phosphoglucomutase (EC 5.4.2.2, 5.4.2.5), encoded by bcoa:BF29_3021 or salx:SALLE_v1c03860.
- Oxaloacetate + ITP => CO2 + Phosphoenolpyruvate + IDP in the cytosol. Itp:Oxaloacetate Carboxy-Lyase (Adding Itp; Phosphoenolpyruvate-Forming) (EC 4.1.1.32), encoded by tbm:BK010_04020.

Genes: bcoa:BF29_1701, bcoa:BF29_1225, bcoa:BF29_2672, bck:BCO26_2474, bcoa:BF29_1045, bcoa:BF29_2078, bcoa:BF29_1685, bcoa:BF29_1097, bcoa:BF29_1067, bcoa:BF29_303, bcoa:BF29_1044, bcoa:BF29_1454, bck:BCO26_2366, ppd:Ppro_1027, bcoa:BF29_1510, bcoa:BF29_6, bcoa:BF29_7, efa:EF0111, bcoa:BF29_3073, oih:OB2801, bcoa:BF29_1788, bcoa:BF29_2872, synp:Syn7502_02178, bcoa:BF29_3140, ptx:ABW99_20025, bcoa:BF29_753, dug:HH213_05175, lch:Lcho_3330, masw:AM586_23275, bcoa:BF29_694, bcoa:BF29_9, bcoa:BF29_427, eio:H9L01_02140, bck:BCO26_2146, vei:Veis_4222, bbe:BBR47_08920, bck:BCO26_2238, bck:BCO26_2817, bcoa:BF29_1033, bcoa:BF29_1366, bcoa:BF29_1361, bck:BCO26_0531, bcoa:BF29_446, bcoa:BF29_1363, bcoa:BF29_2161, bcoa:BF29_2218, bcoa:BF29_1365, dsd:GD606_04755, bcoa:BF29_1141, bcoa:BF29_3021, salx:SALLE_v1c03860, bcoa:BF29_3005, bcoa:BF29_8, bcoa:BF29_426, tbm:BK010_04020

Subsystem: Glycolysis / Gluconeogenesis